Galactose metabolism - Methanothermobacter sp. EMTCatA1
KEGG pathway mete00052
Organism: Methanothermobacter sp. EMTCatA1 (Prokaryotes > Archaea > Methanobacteriota > Methanothermobacter)
Derived from the reference map by orthology, which does not show that the pathway is active here.
Class: Metabolism > Carbohydrate metabolism

UDP-Galf biosynthesis, UDP-Glc => UDP-Galf (module M01004, complete in this genome)
1. UDP-glucose <=> UDP-alpha-D-galactose (R00291, EC 5.1.3.2). Catalysed by UDP-glucose 4-epimerase: galE (tca_00601).
2. UDP-alpha-D-galactose <=> UDP-alpha-D-galactofuranose (R00505, EC 5.4.99.9). Catalysed by UDP-galactopyranose mutase: fcf2 (tca_00313).

Further reactions
* D-Glucose 1-phosphate <=> UDP-glucose. UTP + D-Glucose 1-phosphate <=> Diphosphate + UDP-glucose (R00289, EC 2.7.7.9). Catalysed by UTP--glucose-1-phosphate uridylyltransferase: gtaB (tca_00604).
* D-Glucose 1-phosphate <=> alpha-D-Glucose 6-phosphate (R00959, EC 5.4.2.2). Catalysed by phosphomannomutase / phosphoglucomutase: glmM_1 (tca_01533), glmM_3 (tca_01704).

Modules complete in this genome
* UDP-Galf biosynthesis, UDP-Glc => UDP-Galf (M01004)
